MetaCyc:L-homoserine biosynthesis in an organism or community that the file does not name
Subsystem of Model Exported from COBRA Toolbox (emilpaulitz/PCM), a genome-scale metabolic model of an organism or community that the file does not name. It holds 6 reactions and 4 genes.

1. ATP:L-aspartate 4-phosphotransferase (R00480_EXP_1), EC 2.7.2.4
   Adenosine 5-triphosphate + Aspartate → Adenosine 5-diphosphate + Aspartyl-4-phosphate  (chloroplast)
   Genes: ATJea_1G37890

2. L-Aspartate-4-semialdehyde:NADP+ oxidoreductase (phosphorylating) (reversible) (R02291_REV), EC 1.2.1.11
   NADPH + H+, proton + Aspartyl-4-phosphate → NADP+ + Orthophosphate + Aspartate 4-semialdehyde  (chloroplast)

3. L-Aspartate-4-semialdehyde:NADP+ oxidoreductase (phosphorylating) (R02291), EC 1.2.1.11
   NADP+ + Orthophosphate + Aspartate 4-semialdehyde → NADPH + H+, proton + Aspartyl-4-phosphate  (chloroplast)

4. ATP:L-aspartate 4-phosphotransferase (R00480_EXP_2), EC 2.7.2.4
   Adenosine 5-triphosphate + Aspartate → Adenosine 5-diphosphate + Aspartyl-4-phosphate  (chloroplast)
   Genes: ATJea_3G11080

5. ATP:L-aspartate 4-phosphotransferase (R00480_EXP_3), EC 2.7.2.4
   Adenosine 5-triphosphate + Aspartate → Adenosine 5-diphosphate + Aspartyl-4-phosphate  (chloroplast)
   Genes: ATJea_4G26750

6. ATP:L-aspartate 4-phosphotransferase (R00480_EXP_4), EC 2.7.2.4
   Adenosine 5-triphosphate + Aspartate → Adenosine 5-diphosphate + Aspartyl-4-phosphate  (chloroplast)
   Genes: ATJea_5G21200

Genes: ATJea_1G37890, ATJea_3G11080, ATJea_4G26750, ATJea_5G21200